Pathway: Selenocompound metabolism - Lactococcus lactis subsp. lactis KLDS 4.0325
KEGG pathway lld00450
Organism: Lactococcus lactis subsp. lactis KLDS 4.0325 (Prokaryotes > Bacteria > Bacilli > Lactococcus)
Derived from the reference map by orthology, which does not show that the pathway is active here.
Class: Metabolism > Metabolism of other amino acids

[Reactions]
  L-Selenocysteine => L-Alanine + Hydrogen selenide. L-Selenocysteine + Reduced acceptor <=> Hydrogen selenide + L-Alanine + Acceptor (R03599, EC 4.4.1.16). Catalysed by cysteine desulfurase / selenocysteine lyase: P620_10135.
  L-Selenocysteine => L-Selenocystathionine. O-Phosphorylhomoserine + L-Selenocysteine <=> L-Selenocystathionine + Orthophosphate (R04944, EC 2.5.1.48). Catalysed by cystathionine gamma-synthase: P620_11195.
  L-Selenocystathionine => Selenohomocysteine. L-Selenocystathionine + H2O <=> Selenohomocysteine + Ammonia + Pyruvate (R04941, EC 4.4.1.13). Catalysed by cysteine-S-conjugate beta-lyase: P620_04280; cysteine-S-conjugate beta-lyase: P620_11190.
  Selenohomocysteine => L-Selenomethionine. Selenohomocysteine + 5-Methyltetrahydropteroyltri-L-glutamate <=> L-Selenomethionine + Tetrahydropteroyltri-L-glutamate (R09365, EC 2.1.1.14). Catalysed by 5-methyltetrahydropteroyltriglutamate--homocysteine methyltransferase: P620_07120.
  L-Selenomethionine => Selenomethionyl-tRNA(Met). ATP + L-Selenomethionine + tRNA(Met) <=> AMP + Diphosphate + Selenomethionyl-tRNA(Met) (R04773, EC 6.1.1.10). Catalysed by methionyl-tRNA synthetase: P620_04335.
  L-Selenocysteine => L-Selenocystathionine. O-Succinyl-L-homoserine + L-Selenocysteine <=> L-Selenocystathionine + Succinate (R04946, EC 2.5.1.48). Catalysed by cystathionine gamma-synthase: P620_11195.
  Selenite => Hydrogen selenide. Hydrogen selenide + 3 NADP+ + 3 H2O <=> Selenite + 3 NADPH + 5 H+ (R03596, EC 1.8.1.9). Catalysed by thioredoxin reductase (NADPH): trxB (P620_05425).
  Methylselenic acid => Methaneselenol. 2 NADPH + 2 H+ + Methylselenic acid <=> 2 NADP+ + 2 H2O + Methaneselenol (R09372, EC 1.8.1.9). Catalysed by thioredoxin reductase (NADPH): trxB.
